Cardiolipin Biosynthesis CL(10:0/i-14:0/15:0/22:0) (SMP0181041, PW182733)

Organism: Homo sapiens
Category: Metabolite Pathway / Metabolic

Reactions among these elements
1. Dihydroxyacetone phosphate + NADH => Glycerol 3-phosphate + NAD; enzyme: Glycerol-3-phosphate dehydrogenase [NAD(+)], cytoplasmic (GPD1)
2. Decanoyl-CoA + Glycerol 3-phosphate => Coenzyme A + LysoPA(10:0/0:0); enzyme: Glycerol-3-phosphate acyltransferase (GPAM), glycerol-3-phosphate acyltransferase
3. LysoPA(10:0/0:0) + Isotetradecanoyl-CoA => Coenzyme A + PA(10:0/i-14:0); enzyme: 1-Acyl-sn-glycerol-3-phosphate acyltransferase epsilon

Proteins
Glycerol-3-phosphate dehydrogenase [NAD(+)], cytoplasmic (GPD1, P21695); 1-Acyl-sn-glycerol-3-phosphate acyltransferase epsilon (AGPAT5, Q9NUQ2); Phosphatidate cytidylyltransferase 2 (CDS2, O95674); CDP-diacylglycerol--glycerol-3-phosphate 3-phosphatidyltransferase, mitochondrial (PGS1, Q32NB8); Phosphatidylglycerophosphatase and protein-tyrosine phosphatase 1 (PTPMT1, Q8WUK0); Cardiolipin synthase (CRLS1, Q9UJA2); Glycerol-3-phosphate acyltransferase

Genes in the diagram
GPAM

Metabolites
CDP-DG(15:0/22:0); Coenzyme A; Cytidine monophosphate; Cytidine triphosphate; Decanoyl-CoA; Dihydroxyacetone phosphate; Glycerol 3-phosphate; Hydrogen Ion; Isotetradecanoyl-CoA; LysoPA(10:0/0:0); NAD; NADH; PA(10:0/i-14:0); PG(16:0/16:0); Phosphate; Pyrophosphate; Water

Summary
Cardiolipin (CL) is an important component of the inner mitochondrial membrane where it constitutes about 20% of the total lipid composition. It is essential for the optimal function of numerous enzymes that are involved in mitochondrial energy metabolism (Wikipedia). Cardiolipin biosynthesis occurs mainly in the mitochondria, but there also exists an alternative synthesis route for CDP-diacylglycerol that takes place in the endoplasmic reticulum. This second route may supplement this pathway. All membrane-localized enzymes are coloured dark green in the image. First, dihydroxyacetone phosphate (or glycerone phosphate) from glycolysis is used by the cytosolic enzyme glycerol-3-phosphate dehydrogenase [NAD(+)] to synthesize sn-glycerol 3-phosphate. Second, the mitochondrial outer membrane enzyme glycerol-3-phosphate acyltransferase esterifies an acyl-group to the sn-1 position of sn-glycerol 3-phosphate to form 1-acyl-sn-glycerol 3-phosphate (lysophosphatidic acid or LPA). Third, the enzyme 1-acyl-sn-glycerol-3-phosphate acyltransferase converts LPA into phosphatidic acid (PA or 1,2-diacyl-sn-glycerol 3-phosphate) by esterifying an acyl-group to the sn-2 position of the glycerol backbone. PA is then transferred to the inner mitochondrial membrane to continue cardiolipin synthesis. Fourth, magnesium-dependent phosphatidate cytidylyltransferase catalyzes the conversion of PA into CDP-diacylglycerol. Fifth, CDP-diacylglycerol--glycerol-3-phosphate 3-phosphatidyltransferase synthesizes phosphatidylglycerophosphate (PGP). Sixth, phosphatidylglycerophosphatase and protein-tyrosine phosphatase dephosphorylates PGP to form phosphatidylglycerol (PG). Last, cardiolipin synthase catalyzes the synthesis of cardiolipin by transferring a phosphatidyl group from a second CDP-diacylglycerol to PG. It requires a divalent metal cation cofactor.

References
PMID 16678169, PMID 21173190, PMID 22409430, PMID 18238778, PMID 16460752, PMID 24549054, PMID 7772607, PMID 14702039, PMID 17974005